beta-1,4-D-mannosyl-N-acetyl-D-glucosamine degradation in an organism or community that the file does not name
Subsystem of filtered-Reactions.tbl (DriesClose/Validation-PaRMMoSaHN), a genome-scale metabolic model of an organism or community that the file does not name. It holds 3 reactions and 2 genes.

1. D-mannose-6-phosphate aldose-ketose-isomerase (rxn00559_c0), EC 5.3.1.8
   D-mannose-6-phosphate <=> D-fructose-6-phosphate  (cytosol)
   Genes: BCPNCO_14920

2. D-Mannose 6-phosphate 1,6-phosphomutase (rxn01329_c0), EC 5.4.2.8, 2.7.5.7
   D-mannose-6-phosphate <=> D-Mannose1-phosphate  (cytosol)
   Genes: BCPNCO_11940

3. D-mannose-6-phosphate aldose-ketose-isomerase (rxn15270_c0), EC 5.3.1.8
   D-mannose-6-phosphate <=> 6-O-phosphonato-beta-D-fructofuranose  (cytosol)
   Genes: BCPNCO_14920

Genes: BCPNCO_14920, BCPNCO_11940